KBase model GCF_000177615.2: Sulfur metabolism
Organism: Candidatus Protofrankia datiscae
4 reactions and 4 genes.
The model file names no subsystems; reactions are grouped by the subsystem or pathway that their identifiers have in BiGG, VMH, KEGG or MetaCyc, so a group may be only a fragment of its pathway.

1. AMP,sulfite:thioredoxin-disulfide oxidoreductase(adenosine-5'-phosphosulfate-forming) (rxn05256_c0), EC 1.8.4.10
   APS + trdrd -> AMP + H+ + Sulfite + trdox  (cytosol)
   Genes: FSYMDG_RS19800

2. hydrogen-sulfide:NADP+ oxidoreductase (rxn00623_c0), EC 1.8.1.2, 1.8.2.2
   3 NADPH + 3 H+ + Sulfite -> 3 H2O + 3 NADP + H2S  (cytosol)

3. adenosine 3',5'-bisphosphate,sulfite:oxidized-thioredoxin oxidoreductase (3'-phosphoadenosine-5'-phosphosulfate -forming) (rxn05239_c0), EC 1.8.4.8
   3-phosphoadenylylsulfate + trdrd -> Adenosine 3-5-bisphosphate + H+ + Sulfite + trdox  (cytosol)
   Genes: FSYMDG_RS19800

4. FMNH2-dependent monooxygenase (methanesulfonate) (rxn08468_c0), EC 1.14.14.34
   O2 + FMNH2 + methanesulfonate -> H2O + FMN + Formaldehyde + H+ + Sulfite  (cytosol)
   Genes: FSYMDG_RS16625 and FSYMDG_RS01300 and FSYMDG_RS16810